One subsystem of Rpom_05 (C-CoMP-STC/rpom-fba), a genome-scale metabolic model of an organism or community that the file does not name: 4 reactions and 1 gene.

1. RXN-12753
   NADH + H2O -> (S)-NADHX  (cytosol)

2. (6S)-6beta-hydroxy-1,4,5,6-tetrahydronicotinamide-adenine-dinucleotide hydro-lyase (ADP-hydrolysing; NADH-forming), EC 4.2.1.136
   ADP + (S)-NADHX <-> AMP + NADH + H+ + phosphate  (cytosol)
   Genes: SPO2293

3. RXN-12754
   NADH + H2O -> (R)-NADHX  (cytosol)

4. (6R)-6beta-hydroxy-1,4,5,6-tetrahydronicotinamide-adenine-dinucleotide 6-epimerase, EC 5.1.99.6
   (R)-NADHX -> (S)-NADHX  (cytosol)
   Genes: SPO2293

Subsystem: ['PWY-6938-1']